One subsystem of AGORA2 Staphylococcus aureus subsp aureus EMRSA16, a genome-scale metabolic model of Staphylococcus aureus subsp aureus EMRSA16, version 2.01: 10 reactions and 4 genes.

reaction | equation | compartment | EC | gene rule | PMID
DCMP Deaminase | dCMP + H2O + H+ <-> dUMP + Ammonium | cytosol | 3.5.4.12 | SIAG_RS12765 | -
5-Nucleotidase (dUMP) | dUMP + H2O -> Deoxyuridine + phosphate | cytosol | 3.1.3.5, 3.1.3.89 | SIAG_RS18510 | -
5-Nucleotidase (UMP) | H2O + UMP -> phosphate + Uridine | cytosol | 3.1.3.5 | SIAG_RS18510 | -
Pyrimidine-Nucleoside Phosphorylase (Uracil) | phosphate + Uridine <-> alpha-D-Ribose 1-phosphate + uracil | cytosol | 2.4.2.2, 2.4.2.3 | SIAG_RS15580 | -
pyrimidine nucleoside phosphorylase cytosine | cytosine + alpha-D-Ribose 1-phosphate <-> Cytidine + phosphate | cytosol | 2.4.2.2 | SIAG_RS15580 | -
Cytidine Deaminase | Cytidine + H2O + H+ -> Ammonium + Uridine | cytosol | 3.5.4.5 | SIAG_RS12665 | -
5-Nucleotidase (dCMP) | dCMP + H2O -> Deoxycytidine + phosphate | cytosol | 3.1.3.5, 3.1.3.89 | SIAG_RS18510 | -
Deoxycytidine Deaminase | Deoxycytidine + H2O + H+ -> Deoxyuridine + Ammonium | cytosol | 3.5.4.5 | SIAG_RS12665 | -
5-Nucleotidase (CMP) | CMP + H2O -> Cytidine + phosphate | cytosol | 3.1.3.5, 3.1.3.91 | SIAG_RS18510 | -
5-Nucleotidase (dTMP) | dTMP + H2O -> phosphate + Thymidine | cytosol | 3.1.3.35, 3.1.3.5, 3.1.3.89 | SIAG_RS18510 | -

Subsystem: Pyrimidine catabolism